Steroid hormone biosynthesis in Oscillibacter sp. 57 20 (metagenomic species pangenome msp_0903)
Subsystem of Gut microbiome atlas model msp_0903, a genome-scale metabolic model of Oscillibacter sp. 57 20 (metagenomic species pangenome msp_0903). It holds 4 reactions.
The model file names no subsystems; reactions are grouped by the subsystem or pathway that their identifiers have in BiGG, VMH, KEGG or MetaCyc, so a group may be only a fragment of its pathway.

1. Cortolone:NAD+ oxidoreductase (rxn03301), EC 1.1.1.53
   NADH + H+ + Urocortisone -> NAD + Cortolone  (cytosol)

2. Cortol:NAD+ oxidoreductase (rxn03304), EC 1.1.1.53
   NADH + H+ + Urocortisol -> NAD + Cortol  (cytosol)

3. 3alpha,20alpha,21-Trihydroxy-5beta-pregnane-11-one:NAD+ (rxn03313), EC 1.1.1.53
   NADH + H+ + 5beta-Pregnane-3alpha,21-diol-11,20-dione -> NAD + 3alpha,20alpha,21-Trihydroxy-5beta-pregnane-11-one  (cytosol)

4. Pregnanediol:NAD+ oxidoreductase (rxn03316), EC 1.1.1.53
   NADH + H+ + 3alpha-Hydroxy-5beta-pregnane-20-one -> NAD + Diol  (cytosol)